Cardiolipin Biosynthesis CL(15:0/18:2(9Z,11Z)/i-20:0/i-21:0) (SMP0222007)

Organism: Homo sapiens
Category: Metabolite Pathway / Metabolic

Reactions among these elements
1. Dihydroxyacetone phosphate + NADH => Glycerol 3-phosphate + NAD; catalysed by Glycerol-3-phosphate dehydrogenase [NAD(+)], cytoplasmic (GPD1)
2. CDP-DG(15:0/15:0) + Glycerol 3-phosphate => PGP(15:0/15:0) + Cytidine monophosphate; catalysed by CDP-diacylglycerol--glycerol-3-phosphate 3-phosphatidyltransferase, mitochondrial

Proteins
Glycerol-3-phosphate dehydrogenase [NAD(+)], cytoplasmic (GPD1, P21695); 1-Acyl-sn-glycerol-3-phosphate acyltransferase epsilon (AGPAT5, Q9NUQ2); Phosphatidate cytidylyltransferase 2 (CDS2, O95674); CDP-diacylglycerol--glycerol-3-phosphate 3-phosphatidyltransferase, mitochondrial (PGS1, Q32NB8); Phosphatidylglycerophosphatase and protein-tyrosine phosphatase 1 (PTPMT1, Q8WUK0); Cardiolipin synthase (CRLS1, Q9UJA2); Glycerol-3-phosphate acyltransferase

Genes in the diagram
GPAM

Metabolites
CDP-DG(15:0/15:0); Coenzyme A; Cytidine monophosphate; Cytidine triphosphate; Dihydroxyacetone phosphate; Glycerol 3-phosphate; Hydrogen Ion; LysoPA(15:0/0:0); NAD; NADH; Oleoyl-CoA; PA(15:0/15:0); PG(16:0/16:0); PGP(15:0/15:0); Phosphate; Pyrophosphate; Tetradecanoyl-CoA ; Water

Description
Cardiolipin (CL) is an important component of the inner mitochondrial membrane where it constitutes about 20% of the total lipid composition. It is essential for the optimal function of numerous enzymes that are involved in mitochondrial energy metabolism (Wikipedia). Cardiolipin biosynthesis occurs mainly in the mitochondria, but there also exists an alternative synthesis route for CDP-diacylglycerol that takes place in the endoplasmic reticulum. This second route may supplement this pathway. All membrane-localized enzymes are coloured dark green in the image. First, dihydroxyacetone phosphate (or glycerone phosphate) from glycolysis is used by the cytosolic enzyme glycerol-3-phosphate dehydrogenase [NAD(+)] to synthesize sn-glycerol 3-phosphate. Second, the mitochondrial outer membrane enzyme glycerol-3-phosphate acyltransferase esterifies an acyl-group to the sn-1 position of sn-glycerol 3-phosphate to form 1-acyl-sn-glycerol 3-phosphate (lysophosphatidic acid or LPA). Third, the enzyme 1-acyl-sn-glycerol-3-phosphate acyltransferase converts LPA into phosphatidic acid (PA or 1,2-diacyl-sn-glycerol 3-phosphate) by esterifying an acyl-group to the sn-2 position of the glycerol backbone. PA is then transferred to the inner mitochondrial membrane to continue cardiolipin synthesis. Fourth, magnesium-dependent phosphatidate cytidylyltransferase catalyzes the conversion of PA into CDP-diacylglycerol. Fifth, CDP-diacylglycerol--glycerol-3-phosphate 3-phosphatidyltransferase synthesizes phosphatidylglycerophosphate (PGP). Sixth, phosphatidylglycerophosphatase and protein-tyrosine phosphatase dephosphorylates PGP to form phosphatidylglycerol (PG). Last, cardiolipin synthase catalyzes the synthesis of cardiolipin by transferring a phosphatidyl group from a second CDP-diacylglycerol to PG. It requires a divalent metal cation cofactor.

References
PMID 16678169, PMID 21173190, PMID 22409430, PMID 18238778, PMID 16460752, PMID 24549054, PMID 7772607, PMID 14702039, PMID 17974005